N-glycan degradation in Escherichia coli KTE25
Subsystem of AGORA2 Escherichia coli KTE25, a genome-scale metabolic model of Escherichia coli KTE25, version 2.01. It holds 8 reactions and 8 genes.

- CMP-N-acetyl-beta-neuraminate(2-) + alpha-N-acetylneuraminosyl-(2->3)-beta-D-galactosyl-(1->4)-beta-D-glucosylceramide(1-) ⇌ CMP + GD3 + H+ in the cytosol. CMP-N-acetylneuraminate:alpha-N-acetylneuraminyl-2,3-beta-D-galactoside alpha-2,8-N-acetylneuraminyltransferase, encoded by WEI_RS17460.
- alpha-N-Acetylneuraminyl-2,3-beta-D-galactosyl-R + CMP-N-acetyl-beta-neuraminate(2-) ⇌ alpha-N-Acetylneuraminyl-2,8-alpha-N-acetylneuraminyl-2,3-beta-D- galactosyl-R + CMP + H+ in the cytosol. CMP-N-acetylneuraminate:alpha-N-acetylneuraminyl-2,3-beta-D-galactoside alpha-2,8-N-acetylneuraminyltransferase, encoded by WEI_RS17460.
- N-acetylneuraminate + GT1b ⇌ GQ1 + H2O in the cytosol. Acylneuraminyl hydrolase, encoded by WP_000871487.1.
- N-acetylneuraminate + D-galactosyl-N-acylsphingosine + H+ ⇌ N-Acetylneuraminyl-Galactosylceramide + H2O in the cytosol. Acylneuraminyl hydrolase, encoded by WP_000871487.1.
- D-galactopyranose 1-phosphate + H2O ⇌ L-Galactose + phosphate in the cytosol. beta-L-galactose-1-phosphate phosphohydrolase, encoded by WP_001524854.1.
- Dolichyl phosphate D-mannose, human liver homolog + 10 H2O ⇌ dolichyl phosphate(2-) + 10 H+ + 10 D-Mannose in the cytosol. Dolichyl-beta-D-mannosyl-phosphate dolichylphosphohydrolase, encoded by WP_001296506.1.
- ganglioside GM1 + H2O ⇌ N-Acetyl-D-galactosaminyl-1,4-beta-N-acetylneuraminyl-2,3-alpha-D- galactosyl-1,4-beta-D-glucosylceramide + D-Galactose in the cytosol. D-Galactosyl-N-acetyl-D-galactosaminyl-(N-acetylneuraminyl)-D- galactosyl-D-glucosylceramide galactohydrolase, encoded by WEI_RS17740 or WP_001524144.1.
- D-Galactosyl-1,4-beta-D-glucosyl-R + UDP-D-galactose(2-) ⇌ D-Galactosyl-1,3-beta-D-galactosyl-1,4-beta-D-glucosyl-R + H+ + UDP in the cytosol. UDP-alpha-D-galactose:D-galactosyl-(1->4)-beta-D-glucosyl-R 3-beta-galactosyltransferase, encoded by WEI_RS18735 or WP_001524026.1.